# De Novo Triacylglycerol Biosynthesis TG(18:0/22:2(13Z,16Z)/18:3(9Z,12Z,15Z)) (SMP0018665, PW019540)

Organism: Homo sapiens
Category: Metabolic

## Summary
A triglyceride (TG, triacylglycerol, TAG, or triacylglyceride) is an ester derived from glycerol and three fatty acids. Triglycerides are the main constituents of body fat in humans and other animals, as well as vegetable fat. They are also present in the blood to enable the bidirectional transference of adipose fat and blood glucose from the liver, and are a major component of human skin oils. (Wikipedia) De novo biosynthesis of triglycerides is also known as the phosphatidic acid pathway, and it is mainly associated with the liver and adipose tissue. All membrane-localized enzymes are coloured dark green in the image. First, dihydroxyacetone phosphate (or glycerone phosphate) from glycolysis is used by the cytosolic enzyme glycerol-3-phosphate dehydrogenase [NAD(+)] to synthesize sn-glycerol 3-phosphate. Second, the mitochondrial outer membrane enzyme glycerol-3-phosphate acyltransferase esterifies an acyl-group to the sn-1 position of sn-glycerol 3-phosphate to form 1-acyl-sn-glycerol 3-phosphate (lysophosphatidic acid or LPA). The next three steps are localized to the endoplasmic reticulum membrane. The enzyme 1-acyl-sn-glycerol-3-phosphate acyltransferase converts LPA into phosphatidic acid (1,2-diacyl-sn-glycerol 3-phosphate) by esterifying an acyl-group to the sn-2 position of the glycerol backbone. Next, magnesium-dependent phosphatidate phosphatase catalyzes the conversion of phosphatidic acid into diacylglycerol. Last, the enzyme diacylglycerol O-acyltransferase synthesizes triacylglycerol from diacylglycerol and a fatty acyl-CoA.

## Steps
1. NADH + Dihydroxyacetone phosphate + Hydrogen Ion => NAD + Glycerol 3-phosphate; catalysed by Glycerol-3-phosphate dehydrogenase [NAD(+)], cytoplasmic (GPD1)
2. Stearoyl-CoA + Glycerol 3-phosphate => Coenzyme A + LPA(18:0/0:0); catalysed by Glycerol-3-phosphate acyltransferase 1, mitochondrial (GPAM)
3. LPA(18:0/0:0) + Docosadienoyl-CoA => Coenzyme A + PA(18:0/22:2(13Z,16Z)); catalysed by 1-acyl-sn-glycerol-3-phosphate acyltransferase alpha (AGPAT1)
4. Water + PA(18:0/22:2(13Z,16Z)) => DG(18:0/22:2(13Z,16Z)/0:0) + Phosphate; catalysed by Phosphatidate phosphatase LPIN1 (LPIN1)
5. alpha-Linolenoyl-CoA + DG(18:0/22:2(13Z,16Z)/0:0) => Coenzyme A + TG(18:0/22:2(13Z,16Z)/18:3(9Z,12Z,15Z)); catalysed by Diacylglycerol O-acyltransferase 1 (DGAT1)

## Linked pathways
Glycolysis via Dihydroxyacetone phosphate

## Proteins
Glycerol-3-phosphate acyltransferase 1, mitochondrial (GPAM, Q9HCL2); Glycerol-3-phosphate dehydrogenase [NAD(+)], cytoplasmic (GPD1, P21695); 1-acyl-sn-glycerol-3-phosphate acyltransferase alpha (AGPAT1, Q99943); Diacylglycerol O-acyltransferase 1 (DGAT1, O75907); Phosphatidate phosphatase LPIN1 (LPIN1, Q14693)

## Metabolites
Coenzyme A; DG(18:0/22:2(13Z,16Z)/0:0); Dihydroxyacetone phosphate; Docosadienoyl-CoA; Glycerol 3-phosphate; Hydrogen Ion; LPA(18:0/0:0); NAD; NADH; PA(18:0/22:2(13Z,16Z)); Phosphate; Stearoyl-CoA; TG(18:0/22:2(13Z,16Z)/18:3(9Z,12Z,15Z)); Water; alpha-Linolenoyl-CoA

## References
PMID 18238778, PMID 21873652, PMID 16214399, PMID 8944226, PMID 24549054, PMID 7772607, PMID 14702039, PMID 17974005